A KEGG organism pathway
Organism: Achromobacter sp. 77 (Prokaryotes > Bacteria > Betaproteobacteria > Achromobacter)
Projected from a reference pathway through KEGG orthologs, so not all of it need apply to this organism.
Only part of this genome's gene assignments is listed here.

[Reaction sequence 1]
Step 1: Phosphatidylethanolamine => Phosphatidyl-N-methylethanolamine. S-Adenosyl-L-methionine + Phosphatidylethanolamine <=> S-Adenosyl-L-homocysteine + Phosphatidyl-N-methylethanolamine (R02056, EC 2.1.1.17). Catalysed by phosphatidylethanolamine/phosphatidyl-N-methylethanolamine N-methyltransferase: H4P35_13475.
Step 2: Phosphatidyl-N-methylethanolamine => Phosphatidyl-N-dimethylethanolamine. S-Adenosyl-L-methionine + Phosphatidyl-N-methylethanolamine <=> S-Adenosyl-L-homocysteine + Phosphatidyl-N-dimethylethanolamine (R03424, EC 2.1.1.71). Catalysed by phosphatidylethanolamine/phosphatidyl-N-methylethanolamine N-methyltransferase: H4P35_13475.
Step 3: Phosphatidyl-N-dimethylethanolamine => Phosphatidylcholine. S-Adenosyl-L-methionine + Phosphatidyl-N-dimethylethanolamine <=> S-Adenosyl-L-homocysteine + Phosphatidylcholine (R01320, EC 2.1.1.71). Catalysed by phosphatidylethanolamine/phosphatidyl-N-methylethanolamine N-methyltransferase: H4P35_13475.

[Reaction sequence 2]
Step 1: Phosphatidate => CDP-diacylglycerol. CTP + Phosphatidate <=> Diphosphate + CDP-diacylglycerol (R01799, EC 2.7.7.41). Catalysed by phosphatidate cytidylyltransferase: H4P35_11025.
Step 2: CDP-diacylglycerol => Phosphatidylserine. CDP-diacylglycerol + L-Serine <=> CMP + Phosphatidylserine (R01800, EC 2.7.8.8). Catalysed by CDP-diacylglycerol---serine O-phosphatidyltransferase: pssA (H4P35_05030).
Step 3: Phosphatidylserine => Phosphatidylethanolamine. Phosphatidylserine <=> Phosphatidylethanolamine + CO2 (R02055, EC 4.1.1.65). Catalysed by phosphatidylserine decarboxylase: psd (H4P35_12820).

[Further reactions]
* 1,2-Diacyl-sn-glycerol => Phosphatidate. ATP + 1,2-Diacyl-sn-glycerol <=> ADP + Phosphatidate (R02240, EC 2.7.1.107). Catalysed by diacylglycerol kinase (ATP): H4P35_22650.
* Phosphatidylcholine => Choline phosphate + 1,2-Diacyl-sn-glycerol. Phosphatidylcholine + H2O <=> 1,2-Diacyl-sn-glycerol + Choline phosphate (R01312, EC 3.1.4.3). Catalysed by phospholipase C: H4P35_05785, H4P35_08200, H4P35_10360.
* sn-Glycero-3-phosphocholine => sn-Glycerol 3-phosphate + Choline. sn-Glycero-3-phosphocholine + H2O <=> Choline + sn-Glycerol 3-phosphate (R01030, EC 3.1.4.46). Catalysed by glycerophosphoryl diester phosphodiesterase: ugpQ (H4P35_12335).
* sn-Glycerol 3-phosphate <=> Glycerone phosphate. sn-Glycerol 3-phosphate + NAD+ <=> Glycerone phosphate + NADH + H+ (R00842, EC 1.1.1.94). Catalysed by glycerol-3-phosphate dehydrogenase (NAD(P)+): H4P35_25180.
* 1-Acyl-sn-glycerol 3-phosphate => Phosphatidate. Phosphatidate + CoA <=> 1-Acyl-sn-glycerol 3-phosphate + Acyl-CoA (R02241, EC 2.3.1.51). Catalysed by 1-acyl-sn-glycerol-3-phosphate acyltransferase: H4P35_02620, H4P35_03905.
* sn-Glycerol 3-phosphate <=> Glycerone phosphate. sn-Glycerol 3-phosphate + NADP+ <=> Glycerone phosphate + NADPH + H+ (R00844, EC 1.1.1.94). Catalysed by glycerol-3-phosphate dehydrogenase (NAD(P)+): H4P35_25180.
* sn-Glycerol 3-phosphate <=> Glycerone phosphate. sn-Glycerol 3-phosphate + FAD <=> Glycerone phosphate + FADH2 (R00848, EC 1.1.5.3). Catalysed by glycerol-3-phosphate dehydrogenase: H4P35_12025.
* sn-Glycerol 3-phosphate => 1-Acyl-sn-glycerol 3-phosphate. Acyl phosphate + sn-Glycerol 3-phosphate <=> 1-Acyl-sn-glycerol 3-phosphate + Orthophosphate (R12241, EC 2.3.1.275). Catalysed by acyl phosphate:glycerol-3-phosphate acyltransferase: plsY (H4P35_12265).
* Phosphatidylethanolamine => Ethanolamine phosphate + 1,2-Diacyl-sn-glycerol. Phosphatidylethanolamine + H2O <=> 1,2-Diacyl-sn-glycerol + Ethanolamine phosphate (R02052, EC 3.1.4.3). Catalysed by phospholipase C: H4P35_05785, H4P35_08200, H4P35_10360.
* sn-Glycero-3-phosphoethanolamine => Ethanolamine + sn-Glycerol 3-phosphate. sn-Glycero-3-phosphoethanolamine + H2O <=> Ethanolamine + sn-Glycerol 3-phosphate (R01470, EC 3.1.4.46). Catalysed by glycerophosphoryl diester phosphodiesterase: ugpQ.
* CDP-diacylglycerol => Phosphatidylglycerophosphate. CDP-diacylglycerol + sn-Glycerol 3-phosphate <=> CMP + Phosphatidylglycerophosphate (R01801, EC 2.7.8.5). Catalysed by CDP-diacylglycerol---glycerol-3-phosphate 3-phosphatidyltransferase: pgsA (H4P35_16950).
* Phosphatidylglycerophosphate => Phosphatidylglycerol. Phosphatidylglycerophosphate + H2O <=> Phosphatidylglycerol + Orthophosphate (R02029, EC 3.1.3.27). Catalysed by phosphatidylglycerophosphatase A: H4P35_22670.
* Phosphatidylglycerol => 1,2-Diacyl-sn-glycerol + 1,2-Diacyl-sn-glycerol. Phosphatidylglycerol + H2O <=> 1,2-Diacyl-sn-glycerol + sn-Glycerol 3-phosphate (R02027, EC 3.1.4.3). Catalysed by phospholipase C: H4P35_05785, H4P35_08200, H4P35_10360.

The pathway described above: Glycerophospholipid metabolism - Achromobacter sp. 77
KEGG pathway acho00564
Class: Metabolism > Lipid metabolism

[Modules complete in this genome]
* Phosphatidylcholine (PC) biosynthesis, PE => PC (M00091)
* Phosphatidylethanolamine (PE) biosynthesis, PA => PS => PE (M00093)
